Xenobiotics metabolism in Salmonella enterica subsp enterica serovar Enteritidis str 8b 1
Subsystem of AGORA2 Salmonella enterica subsp enterica serovar Enteritidis str 8b 1, a genome-scale metabolic model of Salmonella enterica subsp enterica serovar Enteritidis str 8b 1, version 2.01. It holds 44 reactions and 41 genes.

1. alcophosphamide:NAD+ oxidoreductase
   Aldophosphamide + proton + Nicotinamide adenine dinucleotide - reduced <=> Alcophosphamide + Nicotinamide adenine dinucleotide  (cytosol)
   Genes: WP_000152558.1 or WP_000864924.1 or SEEE8B1_RS32815 or SEEE8B1_RS43530 or WP_000645184.1 or SEEE8B1_RS27890

2. 2-carboxybenzaldehyde dehydrogenase
   Water + Nicotinamide adenine dinucleotide + o-Formylbenzoic acid <=> 2 proton + Nicotinamide adenine dinucleotide - reduced + Phthalate  (cytosol)
   Genes: SEEE8B1_RS29240 or WP_000799940.1 or WP_001289141.1

3. 2-Hydroxy-6-oxo-6-(2-carboxyphenyl)-hexa-2,4-dienoate hydrolase
   2-Hydroxy-6-oxo-6-(2-carboxyphenyl)-hexa-2,4-dienoate + Water <=> proton + 2-Oxopent-4-enoate + Phthalate  (cytosol)
   Genes: SEEE8B1_RS46000

4. 2-Hydroxy-6-oxo-(2-aminophenyl)-hexa-2,4-dienoate benzoylhydrolase
   2-Hydroxy-6-oxo-(2-aminophenyl)-hexa-2,4-dienoate + Water <=> anthranilate + proton + 2-Oxopent-4-enoate  (cytosol)
   Genes: SEEE8B1_RS46000

5. 2-Hydroxy-6-oxo-octa-2,4-dienoate acylhydrolase
   2-Hydroxy-6-oxo-octa-2,4-dienoate + Water <=> proton + 2-Oxopent-4-enoate + Propionate  (cytosol)
   Genes: SEEE8B1_RS46000

6. Cyclohexylamine:oxygen oxidoreductase (deaminating)
   Cyclohexylamine + Water + O2 => Cyclohexanone + Hydrogen peroxide + Ammonium  (cytosol)
   Genes: WP_000989184.1 or SEEE8B1_RS27485

7. cyclohexane-1,2-dione acylhydrolase (decyclizing)
   6-Oxohexanoate + proton <=> Cyclohexan-1,2-dione + Water  (cytosol)
   Genes: SEEE8B1_RS46730

8. Cyanohydrin benzaldehyde-lyase
   Cyanohydrin <=> hydrogen cyanide + Ketone  (cytosol)
   Genes: WP_001186140.1

9. cis-2-Chloro-4-carboxymethylenebut-2-en-1,4-olide cis-trans-isomerase
   cis-2-Chlorodienelactone <=> trans-2-Chlorodienelactone  (cytosol)
   Genes: SEEE8B1_RS46725

10. cis-3-Chloro-2-propene-1-ol:NAD+ oxidoreductase
   cis-3-Chloro-2-propene-1-ol + Nicotinamide adenine dinucleotide <=> cis-3-Chloroallyl aldehyde + proton + Nicotinamide adenine dinucleotide - reduced  (cytosol)
   Genes: SEEE8B1_RS27890 or SEEE8B1_RS43530 or WP_000645184.1 or SEEE8B1_RS32815 or WP_000864924.1 or WP_000152558.1

11. Cephalosporin-C acetylhdrolase
   Cephalosporin C + Water <=> Acetate + Deacetylcephalosporin C + proton  (cytosol)
   Genes: WP_000213959.1

12. 2,2-Dialkylglycine carboxylyase(amino-transferring)
   2,2-Dialkylglycine + 2 proton + Pyruvate <=> L-alanine + Carbon dioxide + Dialkyl ketone  (cytosol)
   Genes: WP_000780208.1

13. Malonyl-CoA:3,4-dichloroaniline N-malonyltransferase
   3,4-Dichloroaniline + Malonyl-CoA <=> N-(3,4-Dichlorophenyl)-malonamate + Coenzyme A  (cytosol)
   Genes: SEEE8B1_RS43460 or WP_000200329.1

14. Dichloromethane chloride-lyase (chloride-hydrolysing)
   Dichloromethane + Water <=> 2 Hydrochloric Acid + formaldehyde  (cytosol)
   Genes: SEEE8B1_RS36330 or SEEE8B1_RS25160 or WP_000281718.1

15. formaldehyde:NAD+ oxidoreductase (mycothiol-formylating)
   formaldehyde + Mycothiol + Nicotinamide adenine dinucleotide <=> proton + Nicotinamide adenine dinucleotide - reduced + S-Formylmycothiol  (cytosol)
   Genes: SEEE8B1_RS29240 or WP_000799940.1 or WP_001289141.1

16. 5,6-dihydro-5-fluorouracil amidohydrolase
   5,6-Dihydro-5-fluorouracil + Water <=> alpha-Fluoro-beta-ureidopropionic acid + proton  (cytosol)
   Genes: SEEE8B1_RS39465 or SEEE8B1_RS38040

17. 5-deoxy-5-fluorocytidine aminohydrolase
   5-Deoxy-5-fluorocytidine + Water + proton <=> 5-Deoxy-5-fluorouridine + Ammonium  (cytosol)
   Genes: SEEE8B1_RS31315

18. N-Formimino-L-aspartate iminohydrolase
   Water + N-Formimino-L-aspartate <=> N-Formyl-L-aspartate + Ammonium  (cytosol)
   Genes: SEEE8B1_RS31240

19. ATP:5-fluorodeoxyuridine 5-phosphotransferase
   5-Fluorodeoxyuridine + ATP <=> 5-Fluorodeoxyuridine monophosphate + ADP  (cytosol)
   Genes: WP_001173663.1

20. ATP:5-fluorouridine 5-phosphotransferase
   5-Fluorouridine + ATP <=> 5-Fluorouridine monophosphate + ADP  (cytosol)
   Genes: WP_000806786.1 or SEEE8B1_RS35205

21. 5-fluorouridine monophosphate:diphosphate phospho-alpha-D-ribosyl-transferase
   5-Fluorouracil + proton + 5-Phospho-alpha-D-ribose 1-diphosphate <=> 5-Fluorouridine monophosphate + Diphosphate  (cytosol)
   Genes: SEEE8B1_RS33260 or WP_000334205.1

22. ATP:guanidinoethyyl-methyl-phosphate phosphotransferase
   ATP + Guanidinoethyl methyl phosphate <=> ADP + proton + N-Phosphoguanidinoethyl methyl phosphate  (cytosol)
   Genes: SEEE8B1_RS37915 or WP_000529555.1

23. Trichloroethanol:NAD+ Oxidoreductase, EC 1.1.1.1
   Chloral Hydrate + proton + Nicotinamide adenine dinucleotide - reduced => Trichloroethanol + Water + Nicotinamide adenine dinucleotide  (cytosol)
   Genes: SEEE8B1_RS32815 or WP_000152558.1 or WP_000864924.1 or SEEE8B1_RS27890 or WP_000645184.1 or SEEE8B1_RS43530

24. 4-Hydroxymethylsalicylaldehyde: NAD+ Oxidoreductase
   2-Hydroxy-4-hydroxymethyl-benzaldehyde + Water + Nicotinamide adenine dinucleotide <=> 4-Hydroxymethylsalicylate + 2 proton + Nicotinamide adenine dinucleotide - reduced  (cytosol)
   Genes: WP_001289141.1 or WP_000799940.1 or SEEE8B1_RS29240

25. 1-Hydroxy-2-naphthaldehyde: NAD+ Oxidoreductase
   1-Hydroxy-2-naphthaldehyde + Water + Nicotinamide adenine dinucleotide <=> 1-Hydroxy-2-naphthoate + 2 proton + Nicotinamide adenine dinucleotide - reduced  (cytosol)
   Genes: SEEE8B1_RS29240 or WP_001289141.1 or WP_000799940.1

26. 2-hydroxy-6-oxocyclohexane-1-carbonyl-CoA hydrolase (decyclizing)
   6-Oxo-2-hydroxycyclohexane-1-carboxyl-CoA + Water <=> 3-Hydroxypimelyl-CoA + proton  (cytosol)
   Genes: WP_000425484.1 or SEEE8B1_RS46815

27. 6-oxocyclohex-1-ene-1-carbonyl-CoA hydrolase (decyclizing)
   6-Ketoxycyclohex-1-ene-1-carboxyl-CoA + 2 Water <=> 3-Hydroxypimelyl-CoA + proton  (cytosol)
   Genes: SEEE8B1_RS46000

28. 4-hydroxy-5-phenyltetrahydro-1,3-oxazin-2-one:NAD+ oxidoreductase
   4-Hydroxy-5-phenyltetrahydro-1,3-oxazin-2-one + Nicotinamide adenine dinucleotide <=> 5-Phenyl-1,3-oxazinane-2,4-dione + proton + Nicotinamide adenine dinucleotide - reduced  (cytosol)
   Genes: SEEE8B1_RS43530 or WP_000645184.1 or SEEE8B1_RS27890 or WP_000152558.1 or WP_000864924.1 or SEEE8B1_RS32815

29. 3-Isopropylbut-3-enoyl-CoA thioesterase
   3-Isopropylbut-3-enoyl-CoA + Water <=> 3-Isopropylbut-3-enoic acid + Coenzyme A + 2 proton  (cytosol)
   Genes: WP_000425484.1 or SEEE8B1_RS46815

30. 4-Isopropenyl-2-oxy-cyclohexanecarboxyl-CoA Hydrolase
   4-Isopropenyl-2-ketocyclohexane-1-carboxyl-CoA + Water <=> 3-Isopropenylpimelyl-CoA + proton  (cytosol)
   Genes: SEEE8B1_RS46000

31. 2-Ketocyclohexane-1-carboxyl-CoA Hydrolase
   2-Oxocyclohexane-1-carbonyl-CoA + Water <=> 2 proton + Pimeloyl-CoA  (cytosol)
   Genes: SEEE8B1_RS46815 or WP_000425484.1

32. ATP:5-methyldeoxycytidine-5-phosphate phosphotransferase
   ATP + Deoxy-5-methylcytidylate <=> 5-Methyldeoxycytidine diphosphate + ADP  (cytosol)
   Genes: WP_000224567.1

33. 3-Methylsalicylaldehyde: NAD+ Oxidoreductase
   Water + 2-Hydroxy-3-methylbenzaldehyde + Nicotinamide adenine dinucleotide <=> 3-Methylsalicylate + 2 proton + Nicotinamide adenine dinucleotide - reduced  (cytosol)
   Genes: WP_001289141.1 or WP_000799940.1 or SEEE8B1_RS29240

34. 1-Naphthaldehyde: NAD+ Oxidoreductase
   1-Naphthaldehyde + Water + Nicotinamide adenine dinucleotide <=> alpha-Naphthoic acid + 2 proton + Nicotinamide adenine dinucleotide - reduced  (cytosol)
   Genes: SEEE8B1_RS29240 or WP_000799940.1 or WP_001289141.1

35. 2-Naphthaldehyde: NAD+ Oxidoreductase
   2-Naphthaldehyde + Water + Nicotinamide adenine dinucleotide <=> beta-Naphthoic acid + 2 proton + Nicotinamide adenine dinucleotide - reduced  (cytosol)
   Genes: SEEE8B1_RS29240 or WP_000799940.1 or WP_001289141.1

36. 6-Oxo-2-hydroxy-7-(4-chlorophenyl)-3,8,8-trichloroocta-2E,4E,7E-trienoate hydrolase
   6-Oxo-2-hydroxy-7-(4-chlorophenyl)-3,8,8-trichloroocta-2E,4E,7E- trienoate + Water <=> 2-(4-Chlorophenyl)-3,3-dichloropropenoate + proton + 2-Hydroxy-3-chloropenta-2,4-dienoate  (cytosol)
   Genes: SEEE8B1_RS46000

37. Penicillin hydrolase
   Water + Penicillin <=> proton + Penicilloic acid  (cytosol)
   Genes: SEEE8B1_RS39465 or SEEE8B1_RS38040

38. Penicillin G Hydrolase
   Water + Penicillin G => Benzylpenicilloic acid + proton  (cytosol)
   Genes: SEEE8B1_RS38040 or SEEE8B1_RS39465

39. Paraoxon Hydrolase
   Water + Paraoxon <=> 4-nitrophenolate + Diethylphosphoric acid + proton  (cytosol)
   Genes: WP_001675137.1 or SEEE8B1_RS30790

40. Parathion Hydrolase
   Water + Parathion <=> 4-nitrophenolate + Diethylthiophosphoric acid + proton  (cytosol)
   Genes: WP_001675137.1 or SEEE8B1_RS30790

41. 2-phenyl-1,3-propanediol monocarbamate:NAD+ oxidoreductase
   2-Phenyl-1,3-propanediol monocarbamate + Nicotinamide adenine dinucleotide <=> 3-Carbamoyl-2-phenylpropionaldehyde + proton + Nicotinamide adenine dinucleotide - reduced  (cytosol)
   Genes: WP_000645184.1 or SEEE8B1_RS43530 or SEEE8B1_RS27890 or WP_000864924.1 or WP_000152558.1 or SEEE8B1_RS32815

42. trans-3-Chloro-2-propene-1-ol:NAD+ oxidoreductase
   Nicotinamide adenine dinucleotide + trans-3-Chloro-2-propene-1-ol <=> proton + Nicotinamide adenine dinucleotide - reduced + trans-3-Chloroallyl aldehyde  (cytosol)
   Genes: SEEE8B1_RS43530 or WP_000645184.1 or SEEE8B1_RS27890 or WP_000152558.1 or WP_000864924.1 or SEEE8B1_RS32815

43. 6-thioinosine 5-monophosphate:NAD+ oxidoreductase
   6-Thioinosine 5-monophosphate + Water + Nicotinamide adenine dinucleotide <=> 6-Thioxanthine 5-monophosphate + proton + Nicotinamide adenine dinucleotide - reduced  (cytosol)
   Genes: WP_000944174.1

44. ATP:viomycin O-phosphotransferase
   ATP + Viomycin <=> ADP + proton + O-Phosphoviomycin  (cytosol)
   Genes: SEEE8B1_RS25890 or WP_000002900.1

Genes: WP_000152558.1, WP_000864924.1, SEEE8B1_RS32815, SEEE8B1_RS43530, WP_000645184.1, SEEE8B1_RS27890, SEEE8B1_RS29240, WP_000799940.1, WP_001289141.1, WP_000989184.1, SEEE8B1_RS27485, SEEE8B1_RS46730, WP_001186140.1, SEEE8B1_RS46725, WP_000213959.1, WP_000780208.1, SEEE8B1_RS43460, WP_000200329.1, SEEE8B1_RS36330, SEEE8B1_RS25160, WP_000281718.1, SEEE8B1_RS39465, SEEE8B1_RS38040, SEEE8B1_RS31315, SEEE8B1_RS31240, WP_001173663.1, WP_000806786.1, SEEE8B1_RS35205, SEEE8B1_RS33260, WP_000334205.1, SEEE8B1_RS37915, WP_000529555.1, SEEE8B1_RS46000, WP_000425484.1, SEEE8B1_RS46815, WP_000224567.1, WP_001675137.1, SEEE8B1_RS30790, WP_000944174.1, SEEE8B1_RS25890, WP_000002900.1